Cardiolipin Biosynthesis CL(16:0/18:1(11Z)/16:0/18:1(11Z)) (SMP0011743, PW012601)

Organism: Saccharomyces cerevisiae
Category: Metabolite Pathway / Metabolic

Description:
The biosynthesis of cardiolipin (CL) begins in the endoplasmic reticulum. Glycerone phosphate interacts with an NADPH resulting in the release of NADP and glycerol 3-phosphate. Glycerol 3-phosphate reacts with glycerol-3-phosphate O-acyltransferase resulting in the release of 1-acyl-sn-glycerol 3-phosphate (lysophosphatidic acid or LysoPA). The resulting compound reacts with an acyl-CoA via lysophosphatidate acyltransferase, resulting in the release of a phosphatidic acid (PA or 1,2-diacyl-sn-glycerol 3-phosphate). Phosphatidic acid is transported to the mitochondrial outer membrane. Once in, it gets transported into the mitochondrial inner membrane. The phosphatidic acid reacts with cytidine triphosphate through a phosphatidate cytidyltransferase resulting in the release of a CDP-diacylglycerol (CDP-DG). The resulting compound reacts with a glycerol 3-phosphate through a CDP-diacylglycerol-glycerol-3-phosphate 3-phosphatidyltransferase resulting in the release of cytidine monophosphate and phosphatidylglycerophosphate (PGP). PGP reacts with phosphatidylglycerophosphatase GEP4 resulting in the release of phosphatidylglycerol (PG). PG reacts with a CDP-DG through a cardiolipin synthase resulting in the release of CL and cytidine monophosphate. Cardiolipin remodelling begins with the removal of an acyl chain to form 1-monolysocardiolipin (1-MLCL) via the lipase Cld1p. This is followed by the enzyme Taz1p transferring an acyl chain from a phospholipid (e.g. phosphatidylcholine) to reform cardiolipin.

Reactions and transport:
1. Hydrogen Ion + Glycerone phosphate + NADPH => NADP + Glycerol 3-phosphate
2. (2E)-Hexadecenoyl-CoA + Glycerol 3-phosphate => Coenzyme A + 1-palmitoylglycerol 3-phosphate; catalyst: Glycerol-3-phosphate O-acyltransferase (GPT2, SCT1)
3. Palmityl-CoA + 1-palmitoylglycerol 3-phosphate => Coenzyme A + PA(16:0/18:1(11Z)); catalyst: oleoyl-CoA: lysophosphatidate acyltransferase (LOA1, ALE1, TGL4, SLC1, TGL5)
4. Transport: PA(16:0/18:1(11Z)) [Mitochondrial Outer Membrane] => PA(16:0/18:1(11Z)) [Inner Membrane]; transporter: Ups1/Mdm35p heterodimer (UPS1, MDM35)
5. Transport: PA(16:0/18:1(11Z)) [Endoplasmic Reticulum] => PA(16:0/18:1(11Z)) [Mitochondrial Outer Membrane]; transporter: ERMES COMPLEX (MMM1, MDM12, MDM10, MDM34)
6. Cytidine triphosphate + PA(16:0/18:1(11Z)) + Hydrogen Ion => CDP-DG(16:0/18:1(11Z)) + Pyrophosphate; catalyst: Phosphatidate cytidylyltransferase (CDS1, TAM41); EC 2.7.7.41
7. CDP-DG(16:0/18:1(11Z)) + Glycerol 3-phosphate => Cytidine monophosphate + Hydrogen Ion + PGP(16:0/18:1(11Z)); catalyst: CDP-diacylglycerol--glycerol-3-phosphate 3-phosphatidyltransferase (PGS1); EC 2.7.8.5
8. Water + PGP(16:0/18:1(11Z)) => PG(16:0/18:1(11Z)) + Phosphate; catalyst: Phosphatidylglycerophosphatase GEP4, mitochondrial (GEP4); EC 3.1.3.27
9. CDP-DG(16:0/18:1(11Z)) + PG(16:0/18:1(11Z)) => Cytidine monophosphate + CL(16:0/18:1(11Z)/16:0/18:1(11Z)) + Hydrogen Ion; catalyst: Cardiolipin synthase (CMP-forming) (CRD1); EC 2.7.8.41
10. CL(16:0/18:1(11Z)/16:0/18:1(11Z)) => CL(16:0/18:1(11Z)/16:0/18:1(11Z)) (the change is not specified)
11. CL(16:0/18:1(11Z)/16:0/18:1(11Z)) => 1-MLCL(0:0/16:0/16:0/16:0); catalyst: lipase Cldp1 (CENPK1137D_3078)
12. 1-MLCL(0:0/16:0/16:0/16:0) => 2-MLCL(16:0/16:0/16:0/0:0)
13. 2-MLCL(16:0/16:0/16:0/0:0) => 2-MLCL(16:0/16:0/16:0/0:0) (the change is not specified)
14. 2-MLCL(16:0/16:0/16:0/0:0) => CL(16:0/18:1(11Z)/16:0/18:1(11Z)); catalyst: transacylase Taz1p (CENPK1137D_1833)

Proteins:
Glycerol-3-phosphate O-acyltransferase 2 (GPT2, P36148); Glycerol-3-phosphate O-acyltransferase 1 (SCT1, P32784); acyl-CoA:lyso-phospholipid acyltransferase (ALE1, Q08548); Probable 1-acyl-sn-glycerol-3-phosphate acyltransferase (SLC1, P33333); Lipase 4 (TGL4, P36165); Lysophosphatidic acid:oleoyl-CoA acyltransferase 1 (LOA1, Q06508); Lipase 5 (TGL5, Q12043); CDP-diacylglycerol--glycerol-3-phosphate 3-phosphatidyltransferase (PGS1, P25578); Phosphatidate cytidylyltransferase, mitochondrial (TAM41, P53230); Phosphatidylglycerophosphatase GEP4, mitochondrial (GEP4, P38812); Protein UPS1, mitochondrial (UPS1, Q05776); Mitochondrial distribution and morphology protein 34 (MDM34, P53083); Phosphatidate cytidylyltransferase (CDS1, P38221); Mitochondrial distribution and morphology protein 35 (MDM35, O60200); Maintenance of mitochondrial morphology protein 1 (MMM1, P41800); Mitochondrial distribution and morphology protein 10 (MDM10, P18409); Mitochondrial distribution and morphology protein 12 (MDM12, Q92328); Cardiolipin synthase (CMP-forming) (CRD1, Q07560); lipase Cldp1 (CENPK1137D_3078, N1P9W4); transacylase Taz1p (CENPK1137D_1833, N1NWI7)

Metabolites:
(2E)-Hexadecenoyl-CoA; 1-MLCL(0:0/16:0/16:0/16:0); 1-palmitoylglycerol 3-phosphate; 2-MLCL(16:0/16:0/16:0/0:0); CDP-DG(16:0/18:1(11Z)); CL(16:0/18:1(11Z)/16:0/18:1(11Z)); Coenzyme A; Cytidine monophosphate; Cytidine triphosphate; Glycerol 3-phosphate; Glycerone phosphate; Hydrogen Ion; NADP; NADPH; PA(16:0/18:1(11Z)); PG(16:0/18:1(11Z)); PGP(16:0/18:1(11Z)); Palmityl-CoA; Phosphate; Pyrophosphate; Water

References:
PMID 24184646, PMID 8196651, PMID 7961476, PMID 15210723, PMID 7476212, PMID 8789261, PMID 9169874, PMID 11544256, PMID 8196765, PMID 24374639, PMID 7608137, PMID 1332308, PMID 8972579